NP_bin_11_pep (JianfengLiu1/Biohydrogen_GEMs_iMeta): Glycerophospholipid metabolism
Organism: an organism or community that the file does not name
4 reactions and 2 genes.
The model file names no subsystems; reactions are grouped by the subsystem or pathway that their identifiers have in BiGG, VMH, KEGG or MetaCyc, so a group may be only a fragment of its pathway.

- 2 Phosphatidylglycerol (dihexadecanoyl, n-C16:0) ⇌ Cardiolipin (tetrahexadecanoyl, n-C16:0) + Glycerol in the cytosol. Cardiolipin synthase (n-C16:0), encoded by NP_bin_11_GM000490. MetaNetX MNXR96784.
- CDP-1,2-dihexadecanoylglycerol + Phosphatidylglycerol (dihexadecanoyl, n-C16:0) ⇌ Cardiolipin (tetrahexadecanoyl, n-C16:0) + CMP + H+ in the cytosol. CLS, no gene assigned.
- Dihydroxyacetone phosphate + H+ + Nicotinamide adenine dinucleotide - reduced ⇌ Glycerol 3-phosphate + Nicotinamide adenine dinucleotide in the cytosol. Glycerol 3 phosphate dehydrogenase  NAD (EC 1.1.1.8, 1.1.1.94), encoded by NP_bin_11_GM000107. Rhea 11092, 11093; KEGG R00842; MetaNetX MNXR99876.
- 5 H+ + 3 Nicotinamide adenine dinucleotide - reduced + Sulfite → 3 H2O + Hydrogen sulfide + 3 Nicotinamide adenine dinucleotide in the cytosol. Sulfite reductase, no gene assigned. KEGG R10146; MetaNetX MNXR104457.